AGORA2 Escherichia coli DEC12B: Lipopolysaccharide biosynthesis
Organism: Escherichia coli DEC12B
31 reactions and 31 genes.

reaction | equation | compartment | EC | gene rule | PMID
Glucosyltransferase IV, reversible | phosphate + Sucrose <-> D-Fructose + D-Glucose 1-phosphate | cytosol | 2.4.1.- | WP_000810484.1 | -
3-deoxy-D-manno-octulosonic-acid 8-phosphate synthease, reversible | D-Arabinose 5-phosphate + H2O + Phosphoenolpyruvate <-> 3-Deoxy-D-manno-octulosonate 8-phosphate + phosphate | cytosol | 2.5.1.55 | BD23_RS17905 | -
3-deoxy-manno-octulosonate-8-phosphatase | H2O + 3-Deoxy-D-manno-octulosonate 8-phosphate -> 3-Deoxy-D-manno-2-octulosonate + phosphate | cytosol | 3.1.3.45 | BD23_RS06240 | -
3-deoxy-manno-octulosonate cytidylyltransferase | CTP + 3-Deoxy-D-manno-2-octulosonate -> CMP-3-deoxy-D-manno-octulosonate + Diphosphate | cytosol | 2.7.7.38 | (BD23_RS19620 or WP_000011600.1) or (WP_000922446.1 or BD23_RS23900 or BD23_RS17110) | -
3-deoxy-D-manno-octulosonic acid transferase | CMP-3-deoxy-D-manno-octulosonate + KDO-lipid IV(A) <-> CMP + H+ + KDO(2)-lipid IV(A) | cytosol | 2.4.99.13 | - | -
Endotoxin Synthesis (lauroyl transferase) | Dodecanoyl-ACP (n-C12:0ACP) + KDO(2)-lipid IV(A) -> acyl carrier protein + KDO(2)-lipid IV(A) with laurate | cytosol | 2.3.1.- | BD23_RS18695 or BD23_RS11060 or BD23_RS14135 | -
Endotoxin Synthesis (myristoyl transferase) | KDO(2)-lipid IV(A) with laurate + Myristoyl-ACP (n-C14:0ACP) -> acyl carrier protein + KDO(2)-lipid (A) | cytosol | 2.3.1.- | WP_001295501.1 | -
heptosyltransferase I (LPS core synthesis) | ADP-L-glycero-D-manno-heptose + KDO(2)-lipid (A) -> ADP + H+ + heptosyl-kdo2-lipidA | cytosol | 2.4.1.- | BD23_RS03125 | -
heptosyltransferase II (LPS core synthesis) | ADP-L-glycero-D-manno-heptose + heptosyl-kdo2-lipidA -> ADP + H+ + heptosyl-heptosyl-kdo2-lipidA | cytosol | 2.4.1.- | BD23_RS03120 | -
LPS heptose kinase I (LPS core synthesis) | ATP + heptosyl-heptosyl-kdo2-lipidA -> ADP + H+ + phospho-heptosyl-heptosyl-kdo2-lipidA | cytosol | 2.7.1.166 | BD23_RS03155 | -
heptosyltransferase III (LPS core synthesis) | ADP-L-glycero-D-manno-heptose + phospho-heptosyl-heptosyl-kdo2-lipidA -> ADP + H+ + heptosyl-phospho-heptosyl-heptosyl-kdo2-lipidA | cytosol | 2.4.1.- | BD23_RS03165 | -
LPS heptose kinase II (LPS core synthesis) | ATP + heptosyl-phospho-heptosyl-heptosyl-kdo2-lipidA -> ADP + H+ + phospho-heptosyl-phospho-heptosyl-heptosyl-kdo2-lipidA | cytosol | 2.7.1.167 | BD23_RS03145 | -
3-deoxy-D-manno-octulosonic acid transferase III (LPS core biosynthesis) | CMP-3-deoxy-D-manno-octulosonate + phospho-heptosyl-phospho-heptosyl-heptosyl-kdo2-lipidA -> CMP + H+ + kdo-phospho-heptosyl-phospho-heptosyl-heptosyl-kdo2-lipidA | cytosol | 2.4.99.12 | - | -
rhamnosyltransferase I (LPS core biosynthesis) | dTDP-L-rhamnose + kdo-phospho-heptosyl-phospho-heptosyl-heptosyl-kdo2-lipidA -> dTDP + H+ + inner core oligosaccharide lipid A (E coli) | cytosol | 2.4.1.- | - | -
glucosyltransferase I (LPS core synthesis) | inner core oligosaccharide lipid A (E coli) + UDPglucose -> glucosyl-inner core oligosaccharide lipid A + H+ + UDP | cytosol | 2.4.1.- | BD23_RS03160 | -
galactosyltransferase I (LPS core synthesis) | glucosyl-inner core oligosaccharide lipid A + UDPglucose -> galactosyl-glucosyl-inner core oligosaccharide lipid A + H+ + UDP | cytosol | 2.4.1.- | - | -
glucosyltransferase II (LPS core synthesis) | galactosyl-glucosyl-inner core oligosaccharide lipid A + UDPglucose -> glucosyl-galactosyl-glucosyl-inner core oligosaccharide lipid A + H+ + UDP | cytosol | 2.4.1.- | BD23_RS03150 | -
glucosyltransferase III (LPS core synthesis) | glucosyl-galactosyl-glucosyl-inner core oligosaccharide lipid A + UDPglucose -> glucosyl-glucosyl-galactosyl-glucosyl-inner core oligosaccharide lipid A + H+ + UDP | cytosol | 2.4.1.- | - | -
heptosyltransferase IV (LPS core synthesis) | ADP-L-glycero-D-manno-heptose + glucosyl-glucosyl-galactosyl-glucosyl-inner core oligosaccharide lipid A -> ADP + core oligosaccharide lipid A + H+ | cytosol | 2.4.1.56 | BD23_RS03135 | -
3-deoxy-D-manno-octulosonic acid transferase | CMP-3-deoxy-D-manno-octulosonate + 2,3,23-Tetrakis(beta-hydroxymyristoyl)-D-glucosaminyl-1,6-beta-D-glucosamine 1,4-bisphosphate -> CMP + H+ + KDO-lipid IV(A) | cytosol | 2.4.99.12 | - | -
sedoheptulose 7-phosphate isomerase (reversible) | Sedoheptulose 7-phosphate <-> D-Glycero-D-manno-heptose 7-phosphate | cytosol | 5.3.1.- | - | -
D-glycero-D-manno-heptose 7-phosphate kinase | ATP + D-Glycero-D-manno-heptose 7-phosphate -> ADP + D-Glycero-D-manno-heptose 1,7-bisphosphate + H+ | cytosol | 2.7.1.167, 2.7.7.70 | - | -
D-glycero-D-manno-heptose 1,7-bisphosphate phosphatase | D-Glycero-D-manno-heptose 1,7-bisphosphate + H2O -> D-Glycero-D-manno-heptose 1-phosphate + phosphate | cytosol | 3.1.3.82, 3.1.3.83 | BD23_RS23760 | -
D-glycero-D-manno-hepose 1-phosphate adenyltransferase | ATP + D-Glycero-D-manno-heptose 1-phosphate + H+ -> ADP-D-glycero-D-manno-heptose + Diphosphate | cytosol | 2.7.1.167, 2.7.7.70 | - | -
ADP-D-glycero-D-manno-heptose epimerase | ADP-D-glycero-D-manno-heptose -> ADP-L-glycero-D-manno-heptose | cytosol | 5.1.3.20 | BD23_RS03115 or WP_001300022.1 | -
dTDP-4-dehydrorhamnose reductase, reversible | dTDP-4-dehydro-6-deoxy-L-mannose(2-) + H+ + NADPH <-> dTDP-L-rhamnose + NADP+ | cytosol | 1.1.1.133 | - | -
UDP-3-O-acetylglucosamine deacetylase | H2O + UDP-3-O-(3-hydroxytetradecanoyl)-N-acetylglucosamine -> Acetate + UDP-3-O-(3-hydroxytetradecanoyl)-D-glucosamine | cytosol | 3.5.1.108 | WP_000595485.1 or BD23_RS24265 | -
UDP-3-O-(3-hydroxymyristoyl)glucosamine acyltransferase | (R)-3-Hydroxytetradecanoyl-[acyl-carrier protein] + UDP-3-O-(3-hydroxytetradecanoyl)-D-glucosamine -> acyl carrier protein + H+ + UDP-2,3-bis(3-hydroxytetradecanoyl)glucosamine | cytosol | 2.3.1.191 | BD23_RS23880 | -
Lipid A disaccaride synthase | 2,3-Bis(3-hydroxytetradecanoyl)-beta-D-glucosaminyl 1-phosphate + UDP-2,3-bis(3-hydroxytetradecanoyl)glucosamine -> H+ + Lipid A Disaccharide + UDP | cytosol | 2.4.1.182 | BD23_RS23865 or WP_000139659.1 | -
Tetraacyldisaccharide 4kinase | ATP + Lipid A Disaccharide -> ADP + H+ + 2,3,23-Tetrakis(beta-hydroxymyristoyl)-D-glucosaminyl-1,6-beta-D-glucosamine 1,4-bisphosphate | cytosol | 2.7.1.130 | BD23_RS19640 or WP_000570563.1 | -
UDP-sugar hydrolase | H2O + UDP-2,3-bis(3-hydroxytetradecanoyl)glucosamine -> 2 H+ + 2,3-Bis(3-hydroxytetradecanoyl)-beta-D-glucosaminyl 1-phosphate + UMP | cytosol | 3.6.1.45 | BD23_RS22170 | -